One subsystem of SRR9219989.asm1 (Gibbons-Lab/2021_microbiome_course_data), a genome-scale metabolic model of an organism or community that the file does not name: 4 reactions and 3 genes.
The model file names no subsystems; reactions are grouped by the subsystem or pathway that their identifiers have in BiGG, VMH, KEGG or MetaCyc, so a group may be only a fragment of its pathway.

1. Dehydrogluconokinase, EC 2.7.1.13
   2-Dehydro-D-gluconate + ATP + 2 H+ → 6-Phospho-2-dehydro-D-gluconate + ADP  (cytosol)
   Genes: k141_44_31

2. Phosphogluconate 2 dehydrogenase, EC 1.1.1.43
   6-Phospho-2-dehydro-D-gluconate + NADPH ⇌ 6-Phospho-D-gluconate + 2 H+ + NADP+  (cytosol)
   Genes: k141_85_16

3. Gluconate 2 dehydrogenase  periplasm
   D-Gluconate [periplasm] + Ubiquinone-8 [cytosol] ⇌ 2-Dehydro-D-gluconate [periplasm] + Ubiquinol-8 [cytosol]

4. PDH2
   CoA + FMN C17H19N4O9P + H+ + Pyruvate → Acetyl-CoA + CO2 + Reduced FMN  (cytosol)
   Genes: k141_29_102

Genes: k141_44_31, k141_29_102, k141_85_16

Subsystem: Glycolysis